Phenylobacterium-zucineum (paromita98/RECONSTRUCTION-OF-GENOME-SCALE-METABOLIC-MODEL): L-arabinose degradation II
Organism: Phenylobacterium zucineum
28 reactions.

- NAD + Glycerol ⇌ H+ + NADH + D-Glyceraldehyde in the cytosol. Glycerol:NAD+ oxidoreductase (EC 1.1.1.1), no gene assigned.
- NADP + Glycerol ⇌ H+ + NADPH + D-Glyceraldehyde in the cytosol. Glycerol:NADP+ oxidoreductase (EC 1.1.1.21, 1.1.1.139), no gene assigned.
- NADP + Xylitol ⇌ H+ + NADPH + Xylose in the cytosol. Xylitol:NADP+ oxidoreductase (EC 1.1.1.21, 1.1.1.139), no gene assigned.
- NAD + L-Lyxitol ⇌ H+ + NADH + L-Arabinose in the cytosol. L-Arabitol:NAD+ 1-oxidoreductase (EC 1.1.1.21, 1.1.1.139), no gene assigned.
- NADP + L-Lyxitol ⇌ H+ + NADPH + L-Arabinose in the cytosol. L-Arabitol:NADP+ 1-oxidoreductase (EC 1.1.1.21, 1.1.1.139), no gene assigned.
- NADP + Sorbitol ⇌ H+ + D-Glucose + NADPH in the cytosol. D-Glucitol:NADP+ 1-oxidoreductase (EC 1.1.1.21, 1.1.1.139), no gene assigned.
- NAD + L-Lyxitol ⇌ H+ + NADH + L-Lyxulose in the cytosol. L-arabinitol:NAD+ 4-oxidoreductase (L-xylulose-forming) (EC 1.1.1.12), no gene assigned.
- NADP + Xylitol ⇌ H+ + NADPH + L-Lyxulose in the cytosol. Xylitol:NADP+ 4-oxidoreductase (L-xylulose-forming) (EC 1.1.1.10), no gene assigned.
- NADP + 1,2-Propanediol ⇌ H+ + NADPH + Lactaldehyde in the cytosol. Propane-1,2-diol:NAD+ 1-oxidoreductase (EC 1.1.1.21, 1.1.1.139), no gene assigned.
- NAD + Lactaldehyde ⇌ H+ + NADH + 2-Oxopropanal in the cytosol. Lactaldehyde:NAD+ 1-oxidoreductase (EC 1.1.1.21, 1.1.1.139), no gene assigned.
- NAD + D-Lactaldehyde ⇌ H+ + NADH + 2-Oxopropanal in the cytosol. (R)-Lactaldehyde:NAD+ oxidoreductase (EC 1.1.1.21, 1.1.1.139), no gene assigned.
- NAD + L-Lactaldehyde ⇌ H+ + NADH + 2-Oxopropanal in the cytosol. Lactaldehyde:NAD+ 1-oxidoreductase (EC 1.1.1.21, 1.1.1.139), no gene assigned.
- NAD + Alditol ⇌ H+ + NADH + Aldose in the cytosol. Alditol:NAD+ 1-oxidoreductase (EC 1.1.1.21, 1.1.1.139), no gene assigned.
- NADP + Alditol ⇌ H+ + NADPH + Aldose in the cytosol. Alditol:NADP+ 1-oxidoreductase (EC 1.1.1.21, 1.1.1.139), no gene assigned.
- H+ + NADH + Galactose ⇌ NAD + Dulcose in the cytosol. galactitol:NAD+ 1-oxidoreductase (EC 1.1.1.21, 1.1.1.139), no gene assigned.
- H+ + NADPH + Galactose ⇌ NADP + Dulcose in the cytosol. galactitol:NADP+ 1-oxidoreductase (EC 1.1.1.21, 1.1.1.139), no gene assigned.
- H+ + NADH + beta D-Galactose ⇌ NAD + Dulcose in the cytosol. galactitol:NAD+ 1-oxidoreductase (EC 1.1.1.21, 1.1.1.139), no gene assigned.
- H+ + NADH + alpha-D-Galactose ⇌ NAD + Dulcose in the cytosol. galactitol:NAD+ 1-oxidoreductase (EC 1.1.1.21, 1.1.1.139), no gene assigned.
- H+ + NADPH + beta D-Galactose ⇌ NADP + Dulcose in the cytosol. galactitol:NADP+ 1-oxidoreductase (EC 1.1.1.21, 1.1.1.139), no gene assigned.
- H+ + NADPH + alpha-D-Galactose ⇌ NADP + Dulcose in the cytosol. galactitol:NADP+ 1-oxidoreductase (EC 1.1.1.21, 1.1.1.139), no gene assigned.
- NADP + Xylitol ⇌ H+ + NADPH + alpha-D-Xylose in the cytosol. xylitol:NADP+ oxidoreductase (EC 1.1.1.21, 1.1.1.139), no gene assigned.
- NADP + Xylitol ⇌ H+ + NADPH + beta-D-Xylose in the cytosol. xylitol:NADP+ oxidoreductase (EC 1.1.1.21, 1.1.1.139), no gene assigned.
- NAD + L-Lyxitol ⇌ H+ + NADH + beta-L-Arabinose in the cytosol. L-Arabitol:NAD+ 1-oxidoreductase (EC 1.1.1.21, 1.1.1.139), no gene assigned.
- NADP + L-Lyxitol ⇌ H+ + NADPH + beta-L-Arabinose in the cytosol. L-Arabitol:NADP+ 1-oxidoreductase (EC 1.1.1.21, 1.1.1.139), no gene assigned.
- NAD + L-Lyxitol ⇌ H+ + NADH + alpha-L-Arabinose in the cytosol. L-Arabitol:NAD+ 1-oxidoreductase (EC 1.1.1.21, 1.1.1.139), no gene assigned.
- NADP + L-Lyxitol ⇌ H+ + NADPH + alpha-L-Arabinose in the cytosol. L-Arabitol:NADP+ 1-oxidoreductase (EC 1.1.1.21, 1.1.1.139), no gene assigned.
- NADP + (2S)-propane-1,2-diol ⇌ H+ + NADPH + L-Lactaldehyde in the cytosol. Propane-1,2-diol:NAD+ 1-oxidoreductase (EC 1.1.1.21, 1.1.1.139), no gene assigned.
- NADP + (R)-1,2-Propanediol ⇌ H+ + NADPH + D-Lactaldehyde in the cytosol. Propane-1,2-diol:NAD+ 1-oxidoreductase (EC 1.1.1.21, 1.1.1.139), no gene assigned.